SRR9220398.asm1 (Gibbons-Lab/2021_microbiome_course_data): Lysine metabolism
Organism: an organism or community that the file does not name
7 reactions and 4 genes.
The model file names no subsystems; reactions are grouped by the subsystem or pathway that their identifiers have in BiGG, VMH, KEGG or MetaCyc, so a group may be only a fragment of its pathway.

1. L-aminoadipate-semialdehyde dehydrogenase (NADH), EC 1.2.1.31
   L 2 Aminoadipate 6 semialdehyde + H2O + NAD+ -> L 2 Aminoadipate + 2 H+ + NADH  (cytosol)

2. 2 aminoadipate transaminase, EC 2.6.1.39
   2 Oxoadipate + L-Glutamate <-> L 2 Aminoadipate + 2-Oxoglutarate  (cytosol)
   Genes: k141_1026_2 or k141_620_97

3. 5-aminopentanoate:2-oxoglutarate aminotransferase, EC 2.6.1.48
   5-Aminopentanoate + 2-Oxoglutarate <-> L-Glutamate + 5-Oxopentanoate  (cytosol)

4. Glutarate-semialdehyde:NAD+ oxidoreductase, EC 1.2.1.20
   H2O + NAD+ + 5-Oxopentanoate <-> Glutarate + 2 H+ + NADH  (cytosol)
   Genes: k141_1035_20

5. Glutaryl-CoA synthetase, EC 6.2.1.6
   ATP + CoA + Glutarate -> ADP + Glutaryl-CoA mitochondria + Phosphate  (cytosol)

6. Glutaryl CoAdihydrolipoamide S succinyltransferase, EC 2.3.1.61
   S-Glutaryldihydrolipoamide + CoA <-> Dihydrolipoamide + Glutaryl-CoA mitochondria  (cytosol)
   Genes: k141_620_54

7. 2 Oxoadipatelipoamde 2 oxidoreductase decarboxylating and acceptor succinylating, EC 1.2.4.2
   2 Oxoadipate + H+ + Lipoamide -> S-Glutaryldihydrolipoamide + CO2  (cytosol)
   Genes: k141_620_54